One subsystem of Path2Models BMID000000142280, a genome-scale metabolic model of Chlamydia trachomatis Ia/SotonIa3: 43 reactions and 11 genes.
The model assigns no subsystems; reactions are grouped by the KEGG pathway of their KEGG reaction, so a group may be only a fragment of its pathway. Arrows are two-way because the pipeline did not curate directions.

reaction | equation | compartment | EC | gene rule | PMID
R07765 | H(+) + NADH(2-) + (2E)-Octadecenoyl-[acp] ⇌ Octadecanoyl-[acyl-carrier protein] + NAD(+) | intracellular | 1.3.1.93 | SOTONIA3_00106 | -
Hexadecanoyl-[acyl-carrier protein]:malonyl-CoA C-acyltransferase(decarboxylating, oxoacyl- and enoyl-reducing) | H(+) + NADH(2-) + trans-Hexadec-2-enoyl-[acp] ⇌ NAD(+) + palmitoyl-[acyl-carrier protein] | intracellular | 1.3.1.9, 2.3.1.86 | SOTONIA3_00106 | -
R07762 | CO(2) + 3-Oxostearoyl-[acp] + holo-[acyl-carrier protein] ⇌ carboxyacetyl-[acyl-carrier protein] + palmitoyl-[acyl-carrier protein] | intracellular | 2.3.1.179, 2.3.1.199, 2.3.1.41 | SOTONIA3_00826 | -
Hexadecanoyl-[acyl-carrier protein:malonyl-CoA C-acyltransferase(decarboxylating, oxoacyl- and enoyl-reducing and thioester-hydrolysing) | H(+) + trans-Hexadec-2-enoyl-[acp] + NADPH ⇌ NADP(+) + palmitoyl-[acyl-carrier protein] | intracellular | 1.3.1.10, 2.3.1.85 | SOTONIA3_00106 | -
R07763 | H(+) + 3-Oxostearoyl-[acp] + NADPH ⇌ 3-Hydroxyoctadecanoyl-[acp] + NADP(+) | intracellular | 1.1.1.100 | SOTONIA3_00248 | -
R07764 | H2O + (2E)-Octadecenoyl-[acp] ⇌ 3-Hydroxyoctadecanoyl-[acp] | intracellular | 4.2.1.134 | SOTONIA3_00566 | -
(3R)-3-Hydroxypalmitoyl-[acyl-carrier-protein]:NADP+ oxidoreductase | H(+) + 3-oxopalmitoyl-[acyl-carrier protein] + NADPH ⇌ (3R)-3-Hydroxypalmitoyl-[acyl-carrier protein] + NADP(+) | intracellular | 1.1.1.100, 2.3.1.85, 2.3.1.86 | SOTONIA3_00248 | -
(3R)-3-Hydroxypalmitoyl-[acyl-carrier-protein] hydro-lyase | H2O + trans-Hexadec-2-enoyl-[acp] ⇌ (3R)-3-Hydroxypalmitoyl-[acyl-carrier protein] | intracellular | 2.3.1.85, 2.3.1.86, 4.2.1.59, 4.2.1.61 | SOTONIA3_00566 | -
(3R)-3-Hydroxytetradecanoyl-[acyl-carrier-protein]:NADP+ oxidoreductase | H(+) + 3-Oxotetradecanoyl-[acp] + NADPH ⇌ (3R)-3-Hydroxytetradecanoyl-[acyl-carrier protein] + NADP(+) | intracellular | 1.1.1.100, 2.3.1.85, 2.3.1.86 | SOTONIA3_00248 | -
(3R)-3-Hydroxypalmitoyl-[acyl-carrier-protein] hydro-lyase | H2O + trans-Tetradec-2-enoyl-[acp] ⇌ (3R)-3-Hydroxytetradecanoyl-[acyl-carrier protein] | intracellular | 2.3.1.85, 2.3.1.86, 4.2.1.59, 4.2.1.61 | SOTONIA3_00566 | -
(3R)-3-Hydroxydodecanoyl-[acyl-carrier-protein]:NADP+ oxidoreductase | H(+) + 3-Oxododecanoyl-[acp] + NADPH ⇌ (R)-3-Hydroxydodecanoyl-[acp] + NADP(+) | intracellular | 1.1.1.100, 2.3.1.85, 2.3.1.86 | SOTONIA3_00248 | -
(3R)-3-Hydroxybutanoyl-[acyl-carrier-protein] hydro-lyase | H2O + trans-Dodec-2-enoyl-[acp] ⇌ (R)-3-Hydroxydodecanoyl-[acp] | intracellular | 2.3.1.85, 2.3.1.86, 4.2.1.58, 4.2.1.59, 4.2.1.60, 4.2.1.61 | SOTONIA3_00566 | -
(3R)-3-Hydroxydecanoyl-[acyl-carrier-protein]:NADP+ oxidoreductase | H(+) + 3-Oxodecanoyl-[acp] + NADPH ⇌ (3R)-3-Hydroxydecanoyl-[acyl-carrier protein] + NADP(+) | intracellular | 1.1.1.100, 2.3.1.85, 2.3.1.86 | SOTONIA3_00248 | -
(3R)-3-Hydroxybutanoyl-[acyl-carrier-protein] hydro-lyase | H2O + trans-Dec-2-enoyl-[acp] ⇌ (3R)-3-Hydroxydecanoyl-[acyl-carrier protein] | intracellular | 2.3.1.85, 2.3.1.86, 4.2.1.58, 4.2.1.59, 4.2.1.60, 4.2.1.61 | SOTONIA3_00566 | -
(3R)-3-Hydroxyoctanoyl-[acyl-carrier-protein]:NADP+ oxidoreductase | H(+) + 3-Oxooctanoyl-[acp] + NADPH ⇌ (3R)-3-Hydroxyoctanoyl-[acyl-carrier protein] + NADP(+) | intracellular | 1.1.1.100, 2.3.1.85, 2.3.1.86 | SOTONIA3_00248 | -
(3R)-3-Hydroxybutanoyl-[acyl-carrier-protein] hydro-lyase | H2O + trans-Oct-2-enoyl-[acp] ⇌ (3R)-3-Hydroxyoctanoyl-[acyl-carrier protein] | intracellular | 2.3.1.85, 2.3.1.86, 4.2.1.58, 4.2.1.59, 4.2.1.61 | SOTONIA3_00566 | -
(3R)-3-Hydroxyhexanoyl-[acyl-carrier-protein]:NADP+ oxidoreductase | H(+) + 3-Oxohexanoyl-[acp] + NADPH ⇌ (R)-3-Hydroxyhexanoyl-[acp] + NADP(+) | intracellular | 1.1.1.100, 2.3.1.85, 2.3.1.86 | SOTONIA3_00248 | -
(3R)-3-Hydroxybutanoyl-[acyl-carrier-protein] hydro-lyase | H2O + trans-Hex-2-enoyl-[acp] ⇌ (R)-3-Hydroxyhexanoyl-[acp] | intracellular | 2.3.1.85, 2.3.1.86, 4.2.1.58, 4.2.1.59 | SOTONIA3_00566 | -
(3R)-3-Hydroxybutanoyl-[acyl-carrier protein]:NADP+ oxidoreductase | H(+) + acetoacetyl-[acyl-carrier protein] + NADPH ⇌ NADP(+) + (3R)-3-Hydroxybutanoyl-[acyl-carrier protein] | intracellular | 1.1.1.100, 2.3.1.85, 2.3.1.86 | SOTONIA3_00248 | -
(3R)-3-Hydroxybutanoyl-[acyl-carrier-protein] hydro-lyase | H2O + But-2-enoyl-[acyl-carrier protein] ⇌ (3R)-3-Hydroxybutanoyl-[acyl-carrier protein] | intracellular | 4.2.1.58, 4.2.1.59 | SOTONIA3_00566 | -
Tetradecanoyl-[acyl-carrier protein]:malonyl-CoA C-acyltransferase(decarboxylating, oxoacyl- and enoyl-reducing and thioester-hydrolysing) | H(+) + trans-Tetradec-2-enoyl-[acp] + NADPH ⇌ NADP(+) + myristoyl-[acyl-carrier protein] | intracellular | 1.3.1.10, 2.3.1.85 | SOTONIA3_00106 | -
Tetradecanoyl-[acyl-carrier protein]:malonyl-[acyl-carrier-protein] C-acyltransferase (decarboxylating) | CO(2) + 3-oxopalmitoyl-[acyl-carrier protein] + holo-[acyl-carrier protein] ⇌ carboxyacetyl-[acyl-carrier protein] + myristoyl-[acyl-carrier protein] | intracellular | 2.3.1.179, 2.3.1.180, 2.3.1.41, 2.3.1.85, 2.3.1.86 | SOTONIA3_00826 | -
Acyl-[acyl-carrier-protein]:malonyl-[acyl-carrier-protein] C-acyltransferase (decarboxylating) | acetyl-[acyl-carrier protein] + carboxyacetyl-[acyl-carrier protein] ⇌ acetoacetyl-[acyl-carrier protein] + CO(2) + holo-[acyl-carrier protein] | intracellular | 2.3.1.179, 2.3.1.180, 2.3.1.41, 2.3.1.85, 2.3.1.86 | SOTONIA3_00250 or SOTONIA3_00826 | -
acetyl-CoA:[acyl-carrier-protein] S-acetyltransferase | CoA + acetyl-[acyl-carrier protein] ⇌ acetyl-CoA(4-) + holo-[acyl-carrier protein] | intracellular | 2.3.1.179, 2.3.1.180, 2.3.1.38, 2.3.1.41, 2.3.1.85, 2.3.1.86 | SOTONIA3_00250 or MetaCyc_GJU4_863_MONOMER | -
dodecanoyl-[acyl-carrier-protein]:malonyl-[acyl-carrier-protein] C-acyltransferase (decarboxylating) | CO(2) + 3-Oxotetradecanoyl-[acp] + holo-[acyl-carrier protein] ⇌ carboxyacetyl-[acyl-carrier protein] + a dodecanoyl-[acp] | intracellular | 2.3.1.179, 2.3.1.180, 2.3.1.41, 2.3.1.85, 2.3.1.86 | SOTONIA3_00826 | -
Dodecanoyl-[acyl-carrier protein]:malonyl-CoA C-acyltransferase(decarboxylating, oxoacyl- and enoyl-reducing) | H(+) + NADH(2-) + trans-Dodec-2-enoyl-[acp] ⇌ a dodecanoyl-[acp] + NAD(+) | intracellular | 1.3.1.9, 2.3.1.86 | SOTONIA3_00106 | -
Dodecanoyl-[acyl-carrier protein]: malonyl-CoA C-acyltransferase(decarboxylating, oxoacyl- and enoyl-reducing and thioester-hydrolysing) | H(+) + trans-Dodec-2-enoyl-[acp] + NADPH ⇌ NADP(+) + a dodecanoyl-[acp] | intracellular | 1.3.1.10, 2.3.1.85 | SOTONIA3_00106 | -
Dodecanoyl-[acyl-carrier-protein] hydrolase | H2O + a dodecanoyl-[acp] ⇌ H(+) + laurate + holo-[acyl-carrier protein] | intracellular | 3.1.2.14, 3.1.2.21 | - | -
Decanoyl-[acyl-carrier protein]:malonyl-[acyl-carrier-protein] C-acyltransferase (decarboxylating) | CO(2) + 3-Oxododecanoyl-[acp] + holo-[acyl-carrier protein] ⇌ decanoyl-[acyl-carrier protein] + carboxyacetyl-[acyl-carrier protein] | intracellular | 2.3.1.179, 2.3.1.180, 2.3.1.41, 2.3.1.85, 2.3.1.86 | SOTONIA3_00826 | -
Decanoyl-[acyl-carrier protein]:malonyl-CoA C-acyltransferase(decarboxylating, oxoacyl- and enoyl-reducing) | H(+) + NADH(2-) + trans-Dec-2-enoyl-[acp] ⇌ decanoyl-[acyl-carrier protein] + NAD(+) | intracellular | 1.3.1.9, 2.3.1.86 | SOTONIA3_00106 | -
Decanoyl-[acyl-carrier protein]:malonyl-CoA C-acyltransferase(decarboxylating, oxoacyl- and enoyl-reducing and thioester-hydrolysing) | H(+) + trans-Dec-2-enoyl-[acp] + NADPH ⇌ decanoyl-[acyl-carrier protein] + NADP(+) | intracellular | 1.3.1.10, 2.3.1.85 | SOTONIA3_00106 | -
Octanoyl-[acyl-carrier protein]:malonyl-CoA C-acyltransferase(decarboxylating, oxoacyl- and enoyl-reducing and thioester-hydrolysing) | H(+) + trans-Oct-2-enoyl-[acp] + NADPH ⇌ NADP(+) + octanoyl-[acyl-carrier protein] | intracellular | 1.3.1.10, 2.3.1.85 | SOTONIA3_00106 | -
Hexanoyl-[acyl-carrier protein]:oxoacyl- and enoyl-reducing and thioester-hydrolysing) | H(+) + trans-Hex-2-enoyl-[acp] + NADPH ⇌ Hexanoyl-[acp] + NADP(+) | intracellular | 1.3.1.10, 2.3.1.85 | SOTONIA3_00106 | -
hexanoyl-[acyl-carrier protein]:malonyl-[acyl-carrier-protein] C-acyltransferase (decarboxylating) | CO(2) + 3-Oxooctanoyl-[acp] + holo-[acyl-carrier protein] ⇌ carboxyacetyl-[acyl-carrier protein] + Hexanoyl-[acp] | intracellular | 2.3.1.179, 2.3.1.180, 2.3.1.41, 2.3.1.85, 2.3.1.86 | SOTONIA3_00826 | -
Hexanoyl-[acyl-carrier protein]:malonyl-CoA C-acyltransferase(decarboxylating, oxoacyl- and enoyl-reducing) | H(+) + NADH(2-) + trans-Hex-2-enoyl-[acp] ⇌ Hexanoyl-[acp] + NAD(+) | intracellular | 1.3.1.9, 2.3.1.86 | SOTONIA3_00106 | -
Tetradecanoyl-[acyl-carrier protein]:malonyl-CoA C-acyltransferase(decarboxylating, oxoacyl- and enoyl-reducing) | H(+) + NADH(2-) + trans-Tetradec-2-enoyl-[acp] ⇌ myristoyl-[acyl-carrier protein] + NAD(+) | intracellular | 1.3.1.9, 2.3.1.86 | SOTONIA3_00106 | -
Octanoyl-[acyl-carrier protein]:malonyl-CoA C-acyltransferase(decarboxylating, oxoacyl- and enoyl-reducing) | H(+) + NADH(2-) + trans-Oct-2-enoyl-[acp] ⇌ NAD(+) + octanoyl-[acyl-carrier protein] | intracellular | 1.3.1.9, 2.3.1.86 | SOTONIA3_00106 | -
Butyryl-[acyl-carrier protein]:malonyl-CoA C-acyltransferase(decarboxylating, oxoacyl- and enoyl-reducing) | H(+) + NADH(2-) + But-2-enoyl-[acyl-carrier protein] ⇌ Butyryl-[acp] + NAD(+) | intracellular | 1.3.1.9, 2.3.1.86 | SOTONIA3_00106 | -
butyryl-[acyl-carrier protein]:malonyl-[acyl-carrier-protein] C-acyltransferase (decarboxylating) | CO(2) + 3-Oxohexanoyl-[acp] + holo-[acyl-carrier protein] ⇌ carboxyacetyl-[acyl-carrier protein] + Butyryl-[acp] | intracellular | 2.3.1.179, 2.3.1.180, 2.3.1.41, 2.3.1.85, 2.3.1.86 | SOTONIA3_00826 | -
Butyryl-[acyl-carrier protein]:malonyl-CoA C-acyltransferase(decarboxylating, oxoacyl- and enoyl-reducing and thioester-hydrolysing) | H(+) + But-2-enoyl-[acyl-carrier protein] + NADPH ⇌ Butyryl-[acp] + NADP(+) | intracellular | 1.3.1.10 | SOTONIA3_00106 | -
Octanoyl-[acyl-carrier protein]:malonyl-[acyl-carrier-protein] C-acyltransferase (decarboxylating) | CO(2) + 3-Oxodecanoyl-[acp] + holo-[acyl-carrier protein] ⇌ carboxyacetyl-[acyl-carrier protein] + octanoyl-[acyl-carrier protein] | intracellular | 2.3.1.179, 2.3.1.180, 2.3.1.41, 2.3.1.85, 2.3.1.86 | SOTONIA3_00826 | -
Malonyl-CoA:[acyl-carrier-protein] S-malonyltransferase | CoA + carboxyacetyl-[acyl-carrier protein] ⇌ malonyl-CoA(5-) + holo-[acyl-carrier protein] | intracellular | 2.3.1.0, 2.3.1.39, 2.3.1.85, 2.3.1.86 | SOTONIA3_00249 | -
Acetyl-CoA:carbon-dioxide ligase (ADP-forming) | H(+) + malonyl-CoA(5-) + ADP + phosphate ⇌ acetyl-CoA(4-) + ATP + bicarbonate | intracellular | 6.4.1.2 | SOTONIA3_00125 or SOTONIA3_00126 or SOTONIA3_00276 or SOTONIA3_00304 | -

Genes: SOTONIA3_00106, SOTONIA3_00566, SOTONIA3_00826, SOTONIA3_00248, SOTONIA3_00250, MetaCyc_GJU4_863_MONOMER, SOTONIA3_00249, SOTONIA3_00125, SOTONIA3_00126, SOTONIA3_00276, SOTONIA3_00304

Subsystem: Fatty acid biosynthesis